Microbial metabolism in diverse environments - Sphingomonas bisphenolicum (part 1 of 3)
KEGG pathway sbin01120
Organism: Sphingomonas bisphenolicum (Prokaryotes > Bacteria > Alphaproteobacteria > Sphingomonas)
Genes are placed on KEGG's reference pathway by orthology. The organism may not use every step.
Class: Pathway map

[Pentose phosphate pathway, non-oxidative phase, fructose-6P => ribose-5P (module M00007, complete in this genome)]
1) D-Fructose 6-phosphate + D-Glyceraldehyde 3-phosphate <=> D-Erythrose 4-phosphate + D-Xylulose 5-phosphate (R01067, EC 2.2.1.1). Catalysed by transketolase: SBA_ch1_22630.
2) D-Erythrose 4-phosphate + D-Fructose 6-phosphate <=> Sedoheptulose 7-phosphate + D-Glyceraldehyde 3-phosphate. Sedoheptulose 7-phosphate + D-Glyceraldehyde 3-phosphate <=> D-Erythrose 4-phosphate + D-Fructose 6-phosphate (R08575, EC 2.2.1.2). Catalysed by transaldolase: tal (SBA_ch1_15940).
3) Sedoheptulose 7-phosphate + D-Glyceraldehyde 3-phosphate <=> D-Ribose 5-phosphate + D-Xylulose 5-phosphate (R01641, EC 2.2.1.1). Catalysed by transketolase: SBA_ch1_22630.
4) D-Xylulose 5-phosphate <=> D-Ribulose 5-phosphate. D-Ribulose 5-phosphate <=> D-Xylulose 5-phosphate (R01529, EC 5.1.3.1). Catalysed by ribulose-phosphate 3-epimerase: SBA_ch1_07220.
5) D-Ribulose 5-phosphate <=> D-Ribose 5-phosphate. D-Ribose 5-phosphate <=> D-Ribulose 5-phosphate (R01056, EC 5.3.1.6). Catalysed by ribose 5-phosphate isomerase B: SBA_ch1_29590.

[Entner-Doudoroff pathway, glucose-6P => glyceraldehyde-3P + pyruvate (module M00008, complete in this genome)]
1) beta-D-Glucose 6-phosphate <=> D-Glucono-1,5-lactone 6-phosphate. beta-D-Glucose 6-phosphate + NADP+ <=> D-Glucono-1,5-lactone 6-phosphate + NADPH + H+ (R02736, EC 1.1.1.363, 1.1.1.49). Catalysed by glucose-6-phosphate 1-dehydrogenase: zwf (SBA_ch1_33260).
2) D-Glucono-1,5-lactone 6-phosphate <=> 6-Phospho-D-gluconate. D-Glucono-1,5-lactone 6-phosphate + H2O <=> 6-Phospho-D-gluconate (R02035, EC 3.1.1.31). Catalysed by 6-phosphogluconolactonase: pgl (SBA_ch1_33180).
3) 6-Phospho-D-gluconate <=> 2-Dehydro-3-deoxy-6-phospho-D-gluconate. 6-Phospho-D-gluconate <=> 2-Dehydro-3-deoxy-6-phospho-D-gluconate + H2O (R02036, EC 4.2.1.12). Catalysed by phosphogluconate dehydratase: edd (SBA_ch1_33270).
4) 2-Dehydro-3-deoxy-6-phospho-D-gluconate <=> D-Glyceraldehyde 3-phosphate + Pyruvate (R05605, EC 4.1.2.14). Catalysed by 2-dehydro-3-deoxyphosphogluconate aldolase / (4S)-4-hydroxy-2-oxoglutarate aldolase: SBA_ch1_33290.

[Assimilatory nitrate reduction, nitrate => ammonia (module M00531, complete in this genome)]
1) Nitrate <=> Nitrite. Nitrite + Acceptor + H2O <=> Nitrate + Reduced acceptor (R00798, EC 1.7.99.-). Catalysed by assimilatory nitrate reductase catalytic subunit: SBA_ch1_14330, SBA_ch1_34300.
2) Nitrite <=> Ammonia. Ammonia + 3 NAD+ + 2 H2O <=> Nitrite + 3 NADH + 3 H+ (R00787, EC 1.7.1.4). Catalysed by nitrite reductase [NAD(P)H] small subunit: SBA_ch1_34310; nitrite reductase [NAD(P)H] large subunit: nirB (SBA_ch1_34320). Alternatively: Ammonia + 3 NADP+ + 2 H2O <=> Nitrite + 3 NADPH + 3 H+ (R00789, EC 1.7.1.4). Catalysed by nitrite reductase [NAD(P)H] small subunit: SBA_ch1_34310; nitrite reductase [NAD(P)H] large subunit: nirB.

[CAM (Crassulacean acid metabolism), dark (module M00168, complete in this genome)]
1) Phosphoenolpyruvate + CO2 <=> Oxaloacetate. Orthophosphate + Oxaloacetate <=> H2O + Phosphoenolpyruvate + CO2 (R00345, EC 4.1.1.31). Catalysed by phosphoenolpyruvate carboxylase: ppc (SBA_ch1_04280).
2) Oxaloacetate <=> (S)-Malate. (S)-Malate + NAD+ <=> Oxaloacetate + NADH + H+ (R00342, EC 1.1.1.37). Catalysed by malate dehydrogenase: mdh (SBA_ch1_33730).

[CAM (Crassulacean acid metabolism), light (module M00169, complete in this genome)]
1) (S)-Malate <=> Pyruvate + CO2. (S)-Malate + NADP+ <=> Pyruvate + CO2 + NADPH + H+ (R00216, EC 1.1.1.40). Catalysed by malate dehydrogenase (oxaloacetate-decarboxylating)(NADP+): tme (SBA_ch1_05820), SBA_ch1_29370.
2) Pyruvate <=> Phosphoenolpyruvate. ATP + Pyruvate + Orthophosphate <=> AMP + Phosphoenolpyruvate + Diphosphate (R00206, EC 2.7.9.1). Catalysed by pyruvate, orthophosphate dikinase: SBA_ch1_25430.

[Reductive pentose phosphate cycle (Calvin cycle) (module M00165, partly present)]
1) CO2 + D-Ribulose 1,5-bisphosphate <=> 3-Phospho-D-glycerate. Reaction R00024. No gene is listed for this step.
2) 3-Phospho-D-glycerate <=> 3-Phospho-D-glyceroyl phosphate. ATP + 3-Phospho-D-glycerate <=> ADP + 3-Phospho-D-glyceroyl phosphate (R01512, EC 2.7.2.3). Catalysed by phosphoglycerate kinase: pgk (SBA_ch1_22650).
3) 3-Phospho-D-glyceroyl phosphate <=> D-Glyceraldehyde 3-phosphate. D-Glyceraldehyde 3-phosphate + Orthophosphate + NAD+ <=> 3-Phospho-D-glyceroyl phosphate + NADH + H+ (R01061, EC 1.2.1.12). Catalysed by glyceraldehyde 3-phosphate dehydrogenase (phosphorylating): gap (SBA_ch1_22640).
4) D-Glyceraldehyde 3-phosphate <=> Glycerone phosphate (R01015, EC 5.3.1.1). Catalysed by triosephosphate isomerase (TIM): tpiA (SBA_ch1_17490).
5) D-Glyceraldehyde 3-phosphate + Glycerone phosphate <=> D-Fructose 1,6-bisphosphate. D-Fructose 1,6-bisphosphate <=> Glycerone phosphate + D-Glyceraldehyde 3-phosphate (R01068, EC 4.1.2.13). Catalysed by fructose-bisphosphate aldolase, class I: SBA_ch1_22670.
6) D-Fructose 1,6-bisphosphate <=> D-Fructose 6-phosphate. D-Fructose 1,6-bisphosphate + H2O <=> D-Fructose 6-phosphate + Orthophosphate (R00762, EC 3.1.3.11). Catalysed by fructose-1,6-bisphosphatase I: fbp (SBA_ch1_12610); fructose-1,6-bisphosphatase II / sedoheptulose-1,7-bisphosphatase: glpX (SBA_ch1_03050).
7) D-Fructose 6-phosphate + D-Glyceraldehyde 3-phosphate <=> D-Erythrose 4-phosphate + D-Xylulose 5-phosphate. Reaction R01067 (SBA_ch1_22630), as in step 1 of module M00007.
8) D-Erythrose 4-phosphate + Glycerone phosphate <=> Sedoheptulose 1,7-bisphosphate. Sedoheptulose 1,7-bisphosphate <=> Glycerone phosphate + D-Erythrose 4-phosphate (R01829, EC 4.1.2.13). Catalysed by fructose-bisphosphate aldolase, class I: SBA_ch1_22670.
9) From the product of step 7: D-Erythrose 4-phosphate + D-Fructose 6-phosphate <=> Sedoheptulose 7-phosphate + D-Glyceraldehyde 3-phosphate. Reaction R08575 (tal), as in step 2 of module M00007.
10) From the product of step 8: Sedoheptulose 1,7-bisphosphate <=> Sedoheptulose 7-phosphate. Sedoheptulose 1,7-bisphosphate + H2O <=> Sedoheptulose 7-phosphate + Orthophosphate (R01845, EC 3.1.3.11, 3.1.3.37). Catalysed by fructose-1,6-bisphosphatase II / sedoheptulose-1,7-bisphosphatase: glpX.
11) Sedoheptulose 7-phosphate + D-Glyceraldehyde 3-phosphate <=> D-Ribose 5-phosphate + D-Xylulose 5-phosphate. Reaction R01641 (SBA_ch1_22630), as in step 3 of module M00007.
12) D-Ribose 5-phosphate <=> D-Ribulose 5-phosphate. Reaction R01056 (SBA_ch1_29590), as in step 5 of module M00007.
13) From the product of step 11: D-Xylulose 5-phosphate <=> D-Ribulose 5-phosphate. Reaction R01529 (SBA_ch1_07220), as in step 4 of module M00007.
14) D-Ribulose 5-phosphate <=> D-Ribulose 1,5-bisphosphate. Reaction R01523. No gene is listed for this step.

[Pentose phosphate pathway (Pentose phosphate cycle) (module M00004, partly present)]
1) beta-D-Glucose 6-phosphate <=> D-Glucono-1,5-lactone 6-phosphate. Reaction R02736 (zwf), as in step 1 of module M00008. Alternatively: beta-D-Glucose 6-phosphate + NAD+ <=> D-Glucono-1,5-lactone 6-phosphate + NADH + H+ (R10907, EC 1.1.1.363). Catalysed by glucose-6-phosphate 1-dehydrogenase: zwf.
2) D-Glucono-1,5-lactone 6-phosphate <=> 6-Phospho-D-gluconate. Reaction R02035 (pgl), as in step 2 of module M00008.
3) 6-Phospho-D-gluconate <=> D-Ribulose 5-phosphate. Reaction R01528 or R10221. No gene is listed for this step.
4) D-Ribulose 5-phosphate <=> D-Xylulose 5-phosphate. Reaction R01529 (SBA_ch1_07220), as in step 4 of module M00007.
5) From the product of step 3: D-Ribulose 5-phosphate <=> D-Ribose 5-phosphate. Reaction R01056 (SBA_ch1_29590), as in step 5 of module M00007.
6) D-Ribose 5-phosphate + D-Xylulose 5-phosphate <=> Sedoheptulose 7-phosphate + D-Glyceraldehyde 3-phosphate. Reaction R01641 (SBA_ch1_22630), as in step 3 of module M00007.
7) Sedoheptulose 7-phosphate + D-Glyceraldehyde 3-phosphate <=> D-Erythrose 4-phosphate + D-Fructose 6-phosphate. Reaction R08575 (tal), as in step 2 of module M00007.
8) D-Erythrose 4-phosphate + D-Xylulose 5-phosphate <=> D-Fructose 6-phosphate + D-Glyceraldehyde 3-phosphate. Reaction R01067 (SBA_ch1_22630), as in step 1 of module M00007.
9) D-Fructose 6-phosphate <=> alpha-D-Glucose 6-phosphate. alpha-D-Glucose 6-phosphate <=> D-Fructose 6-phosphate (R13199, EC 5.3.1.9). Catalysed by glucose-6-phosphate isomerase: SBA_ch1_24830.
10) alpha-D-Glucose 6-phosphate <=> beta-D-Glucose 6-phosphate (R02739, EC 5.3.1.9). Catalysed by glucose-6-phosphate isomerase: SBA_ch1_24830.

[Reductive citrate cycle (Arnon-Buchanan cycle) (module M00173, partly present)]
1) Acetyl-CoA <=> Pyruvate. Reaction R01196 or R10866. No gene is listed for this step.
2) Pyruvate <=> Phosphoenolpyruvate. Reaction R00206 (SBA_ch1_25430), as in step 2 of module M00169.
3) Phosphoenolpyruvate <=> Oxaloacetate. Reaction R00345 (ppc), as in step 1 of module M00168.
4) Oxaloacetate <=> (S)-Malate. Reaction R00342 (mdh), as in step 2 of module M00168.
5) (S)-Malate <=> Fumarate. (S)-Malate <=> Fumarate + H2O (R01082, EC 4.2.1.2). Catalysed by fumarate hydratase, class I: SBA_ch1_07790; fumarate hydratase, class II: fumC (SBA_ch1_11030).
6) Fumarate <=> Succinate. Quinone + Succinate <=> Hydroquinone + Fumarate (R02164, EC 1.3.5.1). Catalysed by succinate dehydrogenase flavoprotein subunit: sdhA (SBA_ch1_13670); succinate dehydrogenase iron-sulfur subunit: sdhB (SBA_ch1_33760); succinate dehydrogenase cytochrome b subunit: sdhC (SBA_ch1_13650); succinate dehydrogenase membrane anchor subunit: SBA_ch1_13660.
7) Succinate <=> Succinyl-CoA. ATP + Succinate + CoA <=> ADP + Orthophosphate + Succinyl-CoA (R00405, EC 6.2.1.5). Catalysed by succinyl-CoA synthetase alpha subunit: sucD (SBA_ch1_33720); succinyl-CoA synthetase beta subunit: sucC (SBA_ch1_34040).
8) Succinyl-CoA <=> 2-Oxoglutarate. Reaction R01197. No gene is listed for this step.
9) 2-Oxoglutarate <=> Isocitrate. Isocitrate + NADP+ <=> 2-Oxoglutarate + CO2 + NADPH + H+ (R00267, EC 1.1.1.42). Catalysed by isocitrate dehydrogenase: SBA_ch1_17030.
10) Isocitrate <=> cis-Aconitate. Isocitrate <=> cis-Aconitate + H2O (R01900, EC 4.2.1.3). Catalysed by aconitate hydratase 2 / 2-methylisocitrate dehydratase: acnB (SBA_ch1_18090); aconitate hydratase A / 2-methylisocitrate dehydratase: SBA_ch1_18100.
11) cis-Aconitate <=> Citrate. Citrate <=> cis-Aconitate + H2O (R01325, EC 4.2.1.3). Catalysed by aconitate hydratase 2 / 2-methylisocitrate dehydratase: acnB; aconitate hydratase A / 2-methylisocitrate dehydratase: SBA_ch1_18100.
12) Citrate <=> (3S)-Citryl-CoA. Reaction R01322. No gene is listed for this step.
13) (3S)-Citryl-CoA <=> Oxaloacetate + Acetyl-CoA. Reaction R00354. No gene is listed for this step.

[Ethylmalonyl pathway (module M00373, partly present)]
1) Acetyl-CoA <=> Acetoacetyl-CoA. 2 Acetyl-CoA <=> CoA + Acetoacetyl-CoA (R00238, EC 2.3.1.16, 2.3.1.9). Catalysed by acetyl-CoA C-acetyltransferase: SBA_ch1_19650, SBA_ch1_21480, atoB (SBA_ch1_21530), SBA_ch1_22170, SBA_ch1_24660, SBA_ch1_33140, SBA_ch2_0840, SBA_ch2_2550, SBA_ch2_3890, atoB (SBA_ch2_4410), SBA_ch2_4490, SBA_pBAR3_0100.
2) Acetoacetyl-CoA <=> (R)-3-Hydroxybutanoyl-CoA. (R)-3-Hydroxybutanoyl-CoA + NADP+ <=> Acetoacetyl-CoA + NADPH + H+ (R01977, EC 1.1.1.36). Catalysed by acetoacetyl-CoA reductase: SBA_ch1_13980.
3) (R)-3-Hydroxybutanoyl-CoA <=> Crotonoyl-CoA. Reaction R03027. No gene is listed for this step.
4) Crotonoyl-CoA <=> (2S)-Ethylmalonyl-CoA. Reaction R09291. No gene is listed for this step.
5) (2S)-Ethylmalonyl-CoA <=> (2R)-Ethylmalonyl-CoA (R09979, EC 5.1.99.1). Catalysed by methylmalonyl-CoA/ethylmalonyl-CoA epimerase: SBA_ch1_24740, SBA_ch2_0720.
6) (2R)-Ethylmalonyl-CoA <=> (2S)-Methylsuccinyl-CoA. Reaction R09292. No gene is listed for this step.
7) (2S)-Methylsuccinyl-CoA <=> 2-Methylfumaryl-CoA. Reaction R09293. No gene is listed for this step.
8) 2-Methylfumaryl-CoA <=> L-erythro-3-Methylmalyl-CoA. Reaction R05076. No gene is listed for this step.
9) L-erythro-3-Methylmalyl-CoA <=> Propanoyl-CoA + Glyoxylate. Reaction R00934. No gene is listed for this step.
10) Glyoxylate <=> L-Malyl-CoA. Reaction R00473. No gene is listed for this step.
11) L-Malyl-CoA <=> (S)-Malate. L-Malyl-CoA + H2O <=> (S)-Malate + CoA (R10612, EC 3.1.2.30). Catalysed by (3S)-malyl-CoA thioesterase: citE (SBA_ch1_14890).
12) From the product of step 9: Propanoyl-CoA <=> (S)-Methylmalonyl-CoA. ATP + Propanoyl-CoA + HCO3- <=> ADP + Orthophosphate + (S)-Methylmalonyl-CoA (R01859, EC 6.4.1.3). Catalysed by propionyl-CoA carboxylase alpha subunit: pccA (SBA_ch1_24700); propionyl-CoA carboxylase beta subunit: SBA_ch1_24750.
13) (S)-Methylmalonyl-CoA <=> (R)-Methylmalonyl-CoA. (R)-Methylmalonyl-CoA <=> (S)-Methylmalonyl-CoA (R02765, EC 5.1.99.1). Catalysed by methylmalonyl-CoA/ethylmalonyl-CoA epimerase: SBA_ch1_24740, SBA_ch2_0720.
14) (R)-Methylmalonyl-CoA <=> Succinyl-CoA (R00833, EC 5.4.99.2). Catalysed by methylmalonyl-CoA mutase: mcmA (SBA_ch1_24730).

[F420 biosynthesis, archaea (module M00378, partly present)]
1) 5-Amino-6-(1-D-ribitylamino)uracil <=> 5-Amino-5-(4-hydroxybenzyl)-6-(D-ribitylimino)-5,6-dihydrouracil. 5-Amino-6-(1-D-ribitylamino)uracil + L-Tyrosine + S-Adenosyl-L-methionine <=> 5-Amino-5-(4-hydroxybenzyl)-6-(D-ribitylimino)-5,6-dihydrouracil + Iminoglycine + L-Methionine + 5'-Deoxyadenosine (R12161, EC 2.5.1.147). Catalysed by FO synthase: fbiC (SBA_ch2_0980).
2) 5-Amino-5-(4-hydroxybenzyl)-6-(D-ribitylimino)-5,6-dihydrouracil <=> 7,8-Didemethyl-8-hydroxy-5-deazariboflavin. 5-Amino-5-(4-hydroxybenzyl)-6-(D-ribitylimino)-5,6-dihydrouracil + S-Adenosyl-L-methionine <=> 7,8-Didemethyl-8-hydroxy-5-deazariboflavin + Ammonia + L-Methionine + 5'-Deoxyadenosine (R12162, EC 4.3.1.32). Catalysed by FO synthase: fbiC.
3) New starting compound: (2S)-2-Phospholactate <=> (2S)-Lactyl-2-diphospho-5'-guanosine. (2S)-2-Phospholactate + GTP <=> (2S)-Lactyl-2-diphospho-5'-guanosine + Diphosphate (R09397, EC 2.7.7.68). Catalysed by 2-phospho-L-lactate/phosphoenolpyruvate guanylyltransferase: cofC (SBA_ch2_1020).
4) (2S)-Lactyl-2-diphospho-5'-guanosine + 7,8-Didemethyl-8-hydroxy-5-deazariboflavin <=> Coenzyme F420-0. 7,8-Didemethyl-8-hydroxy-5-deazariboflavin + (2S)-Lactyl-2-diphospho-5'-guanosine <=> Coenzyme F420-0 + GMP (R09398, EC 2.7.8.28). Catalysed by LPPG:FO 2-phospho-L-lactate transferase: SBA_ch2_1010.
5) Coenzyme F420-0 <=> Coenzyme F420-1. Coenzyme F420-0 + GTP + L-Glutamate <=> Coenzyme F420-1 + GDP + Orthophosphate (R09399, EC 6.3.2.31). Catalysed by coenzyme F420-0:L-glutamate ligase / coenzyme F420-1:gamma-L-glutamate ligase: SBA_ch2_1000.
6) Coenzyme F420-1 <=> Coenzyme F420. Coenzyme F420-1 + GTP + L-Glutamate <=> Coenzyme F420 + GDP + Orthophosphate (R09400, EC 6.3.2.34). Catalysed by coenzyme F420-0:L-glutamate ligase / coenzyme F420-1:gamma-L-glutamate ligase: SBA_ch2_1000.

[Trans-cinnamate degradation, trans-cinnamate => acetyl-CoA (module M00545, partly present)]
1) trans-Cinnamate <=> cis-3-(3-Carboxyethenyl)-3,5-cyclohexadiene-1,2-diol. trans-Cinnamate + Oxygen + NADH + H+ <=> cis-3-(3-Carboxyethenyl)-3,5-cyclohexadiene-1,2-diol + NAD+ (R06783, EC 1.14.12.19). Catalysed by 3-phenylpropionate/trans-cinnamate dioxygenase ferredoxin reductase component: SBA_ch1_32670, SBA_ch2_5150.
2) cis-3-(3-Carboxyethenyl)-3,5-cyclohexadiene-1,2-diol <=> trans-2,3-Dihydroxycinnamate. Reaction R06785. No gene is listed for this step.
3) From the substrate of step 1: trans-Cinnamate => trans-3-Hydroxycinnamate. Reaction R06781. No gene is listed for this step.
4) trans-3-Hydroxycinnamate <=> trans-2,3-Dihydroxycinnamate. trans-3-Hydroxycinnamate + Oxygen + NADH + H+ <=> trans-2,3-Dihydroxycinnamate + H2O + NAD+ (R06787, EC 1.14.13.127). Catalysed by 3-(3-hydroxy-phenyl)propionate hydroxylase: mhpA (SBA_ch1_34240).
5) trans-2,3-Dihydroxycinnamate <=> 2-Hydroxy-6-ketononatrienedioate. Reaction R06788. No gene is listed for this step.
6) 2-Hydroxy-6-ketononatrienedioate <=> 2-Hydroxy-2,4-pentadienoate. Reaction R06789. No gene is listed for this step.
7) 2-Hydroxy-2,4-pentadienoate <=> 4-Hydroxy-2-oxopentanoate. 2-Hydroxy-2,4-pentadienoate + H2O <=> 4-Hydroxy-2-oxopentanoate (R02601, EC 4.2.1.80). Catalysed by 2-keto-4-pentenoate hydratase: SBA_ch2_3020; 2-oxopent-4-enoate/cis-2-oxohex-4-enoate hydratase: SBA_ch2_4290.
8) 4-Hydroxy-2-oxopentanoate <=> Acetaldehyde. Acetaldehyde + Pyruvate <=> 4-Hydroxy-2-oxopentanoate (R00750, EC 4.1.3.39). Catalysed by 4-hydroxy 2-oxovalerate aldolase: mhpE (SBA_ch2_4270).
9) Acetaldehyde <=> Acetyl-CoA. Acetaldehyde + CoA + NAD+ <=> Acetyl-CoA + NADH + H+ (R00228, EC 1.2.1.10). Catalysed by acetaldehyde dehydrogenase: mhpF (SBA_ch2_4280).

[Assimilatory sulfate reduction, sulfate => H2S (module M00176, partly present)]
1) Sulfate <=> Adenylyl sulfate. ATP + Sulfate <=> Diphosphate + Adenylyl sulfate (R00529, EC 2.7.7.4). Catalysed by bifunctional enzyme CysN/CysC: SBA_ch2_1410; sulfate adenylyltransferase subunit 2: cysD (SBA_ch2_1400).
2) Adenylyl sulfate <=> 3'-Phosphoadenylyl sulfate. ATP + Adenylyl sulfate <=> ADP + 3'-Phosphoadenylyl sulfate (R00509, EC 2.7.1.25). Catalysed by bifunctional enzyme CysN/CysC: SBA_ch2_1410.
3) 3'-Phosphoadenylyl sulfate <=> Sulfite. Thioredoxin + 3'-Phosphoadenylyl sulfate <=> Thioredoxin disulfide + Sulfite + Adenosine 3',5'-bisphosphate (R02021, EC 1.8.4.8). Catalysed by phosphoadenosine phosphosulfate reductase: cysH (SBA_ch1_32020).
4) Sulfite <=> Hydrogen sulfide. Hydrogen sulfide + 3 NADP+ + 3 H2O <=> Sulfite + 3 NADPH + 3 H+ (R00858, EC 1.8.1.2). Catalysed by sulfite reductase (NADPH) hemoprotein beta-component: SBA_ch1_32000.

[Galacturonate degradation, bacteria, galacturonate => pyruvate + glyceraldehyde-3P (module M00631, partly present)]
1) D-Galacturonate <=> D-Tagaturonate (R01983, EC 5.3.1.12). Catalysed by glucuronate isomerase: uxaC_1 (SBA_ch1_18660), uxaC_2 (SBA_ch1_21130), SBA_ch2_2670.
2) D-Tagaturonate <=> D-Altronate. Reaction R02555. No gene is listed for this step.
3) D-Altronate <=> 2-Dehydro-3-deoxy-D-gluconate. D-Altronate <=> 2-Dehydro-3-deoxy-D-gluconate + H2O (R01540, EC 4.2.1.7). Catalysed by altronate hydrolase: uxaA (SBA_ch2_2630); altronate dehydratase large subunit: SBA_ch2_2720.
4) 2-Dehydro-3-deoxy-D-gluconate <=> 2-Dehydro-3-deoxy-6-phospho-D-gluconate. ATP + 2-Dehydro-3-deoxy-D-gluconate <=> ADP + 2-Dehydro-3-deoxy-6-phospho-D-gluconate (R01541, EC 2.7.1.45). Catalysed by 2-dehydro-3-deoxygluconokinase: SBA_ch1_33520.
5) 2-Dehydro-3-deoxy-6-phospho-D-gluconate <=> Pyruvate + D-Glyceraldehyde 3-phosphate. Reaction R05605 (SBA_ch1_33290), as in step 4 of module M00008.

[Further reactions]
- Acetyl-CoA <=> Malonyl-CoA. ATP + Acetyl-CoA + HCO3- <=> ADP + Orthophosphate + Malonyl-CoA (R00742, EC 6.4.1.2). Catalysed by acetyl-CoA carboxylase, biotin carboxylase subunit: accC (SBA_ch1_21880), SBA_ch1_36430, SBA_pBAR1_790; acetyl-CoA carboxylase carboxyl transferase subunit alpha: accA (SBA_ch1_17240); acetyl-CoA carboxylase carboxyl transferase subunit beta: accD (SBA_ch1_29100); acetyl-CoA carboxylase biotin carboxyl carrier protein: fabE (SBA_ch1_21590), SBA_ch1_21870, SBA_ch1_36420.
- 3-Hydroxypropionyl-CoA <=> Propenoyl-CoA. 3-Hydroxypropionyl-CoA <=> Propenoyl-CoA + H2O (R03045, EC 4.2.1.17). Catalysed by enoyl-CoA hydratase: SBA_ch1_33070; 3-hydroxyacyl-CoA dehydrogenase / enoyl-CoA hydratase / 3-hydroxybutyryl-CoA epimerase: SBA_ch1_33150, SBA_ch2_0850.
- Crotonoyl-CoA <=> (S)-3-Hydroxybutanoyl-CoA. (S)-3-Hydroxybutanoyl-CoA <=> Crotonoyl-CoA + H2O (R03026, EC 4.2.1.17). Catalysed by enoyl-CoA hydratase: SBA_ch1_33070; 3-hydroxyacyl-CoA dehydrogenase / enoyl-CoA hydratase / 3-hydroxybutyryl-CoA epimerase: SBA_ch1_33150, SBA_ch2_0850.
- (S)-3-Hydroxybutanoyl-CoA <=> Acetoacetyl-CoA. (S)-3-Hydroxybutanoyl-CoA + NAD+ <=> Acetoacetyl-CoA + NADH + H+ (R01975, EC 1.1.1.35). Catalysed by 3-hydroxyacyl-CoA dehydrogenase / enoyl-CoA hydratase / 3-hydroxybutyryl-CoA epimerase: SBA_ch1_33150, SBA_ch2_0850.
- 2-Hydroxy-cis-hex-2,4-dienoate <=> 4-Hydroxy-2-oxohexanoic acid. 2-Hydroxy-cis-hex-2,4-dienoate + H2O <=> 4-Hydroxy-2-oxohexanoic acid (R05864, EC 4.2.1.132). Catalysed by 2-oxopent-4-enoate/cis-2-oxohex-4-enoate hydratase: SBA_ch2_4290.
- Oxaloacetate + Acetyl-CoA <=> Citrate. Citrate + CoA <=> Acetyl-CoA + H2O + Oxaloacetate (R00351, EC 2.3.3.1). Catalysed by citrate synthase: cisY (SBA_ch1_22990).
- Isocitrate <=> Oxalosuccinate. Isocitrate + NADP+ <=> Oxalosuccinate + NADPH + H+ (R01899, EC 1.1.1.42). Catalysed by isocitrate dehydrogenase: SBA_ch1_17030.
- Oxalosuccinate <=> 2-Oxoglutarate. Oxalosuccinate <=> 2-Oxoglutarate + CO2 (R00268, EC 1.1.1.42). Catalysed by isocitrate dehydrogenase: SBA_ch1_17030.
- 2-Oxoglutarate <=> L-Glutamate. L-Glutamate + NADP+ + H2O <=> 2-Oxoglutarate + Ammonia + NADPH + H+ (R00248, EC 1.4.1.13, 1.4.1.4). Catalysed by glutamate dehydrogenase (NADP+): SBA_pBAR3_2530; glutamate synthase (NADPH) large chain: SBA_ch1_09200; glutamate synthase (NADPH) small chain: gltD (SBA_ch1_09220).
- 5-Oxopentanoate <=> Glutarate. 5-Oxopentanoate + NAD+ + H2O <=> Glutarate + NADH + H+ (R02401, EC 1.2.1.20). Catalysed by succinate-semialdehyde dehydrogenase / glutarate-semialdehyde dehydrogenase: SBA_ch1_18970, gabD1 (SBA_ch1_26770), gabD (SBA_ch2_5560), SBA_ch2_6060, attK2 (SBA_ch2_7070).
- Glutarate <=> Glutaryl-CoA. Glutarate + Succinyl-CoA <=> Glutaryl-CoA + Succinate (R13035, EC 2.8.3.-). Catalysed by glutaryl-CoA transferase: SBA_ch1_18920.
- Delta1-Piperideine-2-carboxylate <=> L-Pipecolate. L-Pipecolate + NADP+ <=> Delta1-Piperideine-2-carboxylate + NADPH + H+ (R02203, EC 1.5.1.21). Catalysed by delta1-piperideine-2-carboxylate reductase: SBA_ch1_16540.
- Glycine <=> L-Serine. 5,10-Methylenetetrahydrofolate + Glycine + H2O <=> Tetrahydrofolate + L-Serine (R00945, EC 2.1.2.1). Catalysed by glycine hydroxymethyltransferase: glyA1 (SBA_ch1_29600).
- Hydroxypyruvate <=> D-Glycerate. D-Glycerate + NAD+ <=> Hydroxypyruvate + NADH + H+ (R01388, EC 1.1.1.26, 1.1.1.81). Catalysed by glyoxylate reductase: SBA_ch1_18040; glyoxylate/hydroxypyruvate reductase: SBA_ch2_6900.
- 2-Phospho-D-glycerate <=> Phosphoenolpyruvate. 2-Phospho-D-glycerate <=> Phosphoenolpyruvate + H2O (R00658, EC 4.2.1.11). Catalysed by enolase 1/2/3: eno (SBA_ch1_30170).
- 4-Methylbenzyl alcohol <=> p-Tolualdehyde. 4-Methylbenzyl alcohol + NAD+ <=> p-Tolualdehyde + NADH + H+ (R05282, EC 1.1.1.90). Catalysed by aryl-alcohol dehydrogenase: SBA_ch1_02270, SBA_ch2_1780.
- 2-Methylbenzyl alcohol <=> 2-Methylbenzaldehyde. 2-Methylbenzyl alcohol + NAD+ <=> 2-Methylbenzaldehyde + NADH + H+ (R05348, EC 1.1.1.90). Catalysed by aryl-alcohol dehydrogenase: SBA_ch1_02270, SBA_ch2_1780.
- 3-Methylbenzyl alcohol <=> 3-Methylbenzaldehyde. 3-Methylbenzyl alcohol + NAD+ <=> 3-Methylbenzaldehyde + NADH + H+ (R05347, EC 1.1.1.90). Catalysed by aryl-alcohol dehydrogenase: SBA_ch1_02270, SBA_ch2_1780.
- 2-(1,2-Epoxy-1,2-dihydrophenyl)acetyl-CoA <=> 2-Oxepin-2(3H)-ylideneacetyl-CoA (R09837, EC 5.3.3.18). Catalysed by 2-(1,2-epoxy-1,2-dihydrophenyl)acetyl-CoA isomerase: SBA_ch1_21560, SBA_ch1_22180.
- 3-Oxo-5,6-dehydrosuberyl-CoA <=> 5-Carboxy-2-pentenoyl-CoA. 3-Oxo-5,6-dehydrosuberyl-CoA + CoA <=> 5-Carboxy-2-pentenoyl-CoA + Acetyl-CoA (R09839, EC 2.3.1.223). Catalysed by 2-(1,2-epoxy-1,2-dihydrophenyl)acetyl-CoA isomerase: SBA_ch1_21560, SBA_ch1_22180.
- 5-Carboxy-2-pentenoyl-CoA <=> (3S)-3-Hydroxyadipyl-CoA. 5-Carboxy-2-pentenoyl-CoA + H2O <=> (3S)-3-Hydroxyadipyl-CoA (R06942, EC 4.2.1.17). Catalysed by enoyl-CoA hydratase: SBA_ch1_33070; 3-hydroxyacyl-CoA dehydrogenase / enoyl-CoA hydratase / 3-hydroxybutyryl-CoA epimerase: SBA_ch1_33150, SBA_ch2_0850.
- (3S)-3-Hydroxyadipyl-CoA <=> 3-Oxoadipyl-CoA. (3S)-3-Hydroxyadipyl-CoA + NAD+ <=> 3-Oxoadipyl-CoA + NADH + H+ (R06941, EC 1.1.1.157, 1.1.1.35). Catalysed by 3-hydroxybutyryl-CoA dehydrogenase: SBA_ch1_06750, paaH (SBA_ch1_21900); 3-hydroxyacyl-CoA dehydrogenase / enoyl-CoA hydratase / 3-hydroxybutyryl-CoA epimerase: SBA_ch1_33150, SBA_ch2_0850.
- 3-Oxoadipyl-CoA <=> Succinyl-CoA. Succinyl-CoA + Acetyl-CoA <=> CoA + 3-Oxoadipyl-CoA (R00829, EC 2.3.1.16). Catalysed by acetyl-CoA acyltransferase: SBA_ch1_21480, SBA_ch1_22170, atoB, SBA_ch2_4490.
- 5,10-Methylenetetrahydromethanopterin <=> 5-Methyl-5,6,7,8-tetrahydromethanopterin. 5,10-Methylenetetrahydromethanopterin + Reduced coenzyme F420 <=> 5-Methyl-5,6,7,8-tetrahydromethanopterin + Coenzyme F420 (R04464, EC 1.5.98.2). Catalysed by 5,10-methylenetetrahydromethanopterin reductase: SBA_ch2_0970.
- Acetate <=> Acetyl-CoA. ATP + Acetate + CoA <=> AMP + Diphosphate + Acetyl-CoA (R00235, EC 6.2.1.1). Catalysed by acetyl-CoA synthetase: acsA (SBA_ch1_09040), acsA (SBA_ch2_7320).
- 10-Formyltetrahydrofolate <=> 5,10-Methenyltetrahydrofolate. 5,10-Methenyltetrahydrofolate + H2O <=> 10-Formyltetrahydrofolate + H+ (R01655, EC 3.5.4.9). Catalysed by methylenetetrahydrofolate dehydrogenase (NADP+) / methenyltetrahydrofolate cyclohydrolase: folD_1 (SBA_ch1_00570), folD_2 (SBA_ch1_19810), folD2 (SBA_ch2_3290), folD (SBA_ch2_5460).
